# Glyoxylate and dicarboxylate metabolism - Listeria monocytogenes SLCC2376 (serotype 4c)
KEGG pathway lmon00630
Organism: Listeria monocytogenes SLCC2376 (serotype 4c) (Prokaryotes > Bacteria > Bacilli > Listeria)
The steps and any description are KEGG's general ones. This genome's genes are matched to them by orthology.
Class: Metabolism > Carbohydrate metabolism

Reactions:
Acetyl-CoA => Acetoacetyl-CoA. 2 Acetyl-CoA <=> CoA + Acetoacetyl-CoA (R00238, EC 2.3.1.9). Catalysed by acetyl-CoA C-acetyltransferase: LMOSLCC2376_1370.
Hydrogen peroxide => Oxygen. 2 Hydrogen peroxide <=> Oxygen + 2 H2O (R00009, EC 1.11.1.6). Catalysed by catalase: kat (LMOSLCC2376_2685).
Glycine => L-Serine. 5,10-Methylenetetrahydrofolate + Glycine + H2O <=> Tetrahydrofolate + L-Serine (R00945, EC 2.1.2.1). Catalysed by glycine hydroxymethyltransferase: glyA (LMOSLCC2376_2433).
Glycine => Ammonia. Glycine + Tetrahydrofolate + NAD+ <=> 5,10-Methylenetetrahydrofolate + Ammonia + CO2 + NADH + H+ (R01221, EC 1.4.1.27). Catalysed by glycine cleavage system P protein (glycine dehydrogenase) subunit 1: gcvP1 (LMOSLCC2376_1303); glycine cleavage system P protein (glycine dehydrogenase) subunit 2: gcvP2 (LMOSLCC2376_1304); dihydrolipoyl dehydrogenase: pdhD (LMOSLCC2376_1028), LMOSLCC2376_1325; glycine cleavage system T protein (aminomethyltransferase): gcvT (LMOSLCC2376_1302); glycine cleavage system H protein: gcvH (LMOSLCC2376_2317).
Acetyl-CoA + Oxaloacetate <=> Citrate. Citrate + CoA <=> Acetyl-CoA + H2O + Oxaloacetate (R00351, EC 2.3.3.5). Catalysed by 2-methylcitrate synthase: citZ (LMOSLCC2376_1524).
Citrate <=> cis-Aconitate. Citrate <=> cis-Aconitate + H2O (R01325, EC 4.2.1.3). Catalysed by aconitate hydratase A / 2-methylisocitrate dehydratase: acnA (LMOSLCC2376_1600).
cis-Aconitate <=> Isocitrate. Isocitrate <=> cis-Aconitate + H2O (R01900, EC 4.2.1.3). Catalysed by aconitate hydratase A / 2-methylisocitrate dehydratase: acnA.
Formate <=> CO2. Formate + NAD+ <=> H+ + CO2 + NADH (R00519, EC 1.17.1.9). Catalysed by formate dehydrogenase major subunit: fdhF (LMOSLCC2376_2482).
L-Glutamate => L-Glutamine. ATP + L-Glutamate + Ammonia <=> ADP + Orthophosphate + L-Glutamine (R00253, EC 6.3.1.2). Catalysed by glutamine synthetase: glnA (LMOSLCC2376_1253).
D-Glycerate => 2-Phospho-D-glycerate. D-Glycerate + ATP <=> 2-Phospho-D-glycerate + ADP (R08572, EC 2.7.1.165). Catalysed by glycerate 2-kinase: garK-1 (LMOSLCC2376_2630), garK-2 (LMOSLCC2376_2731).
Acetate => Acetyl-CoA. ATP + Acetate + CoA <=> AMP + Diphosphate + Acetyl-CoA (R00235, EC 6.2.1.1). Catalysed by acetyl-CoA synthetase: acsA (LMOSLCC2376_2615).

Modules complete in this genome:
Glycine cleavage system (M00621)
